Glycolysis / Gluconeogenesis - Haemophilus influenzae KR494 (serotype f)
KEGG pathway hik00010
Organism: Haemophilus influenzae KR494 (serotype f) (Prokaryotes > Bacteria > other Gammaproteobacteria > Haemophilus)
Derived from the reference map by orthology, which does not show that the pathway is active here.
Class: Metabolism > Carbohydrate metabolism

Gluconeogenesis, oxaloacetate => fructose-6P (module M00003, complete in this genome)
1. Oxaloacetate => Phosphoenolpyruvate. ATP + Oxaloacetate <=> ADP + Phosphoenolpyruvate + CO2 (R00341, EC 4.1.1.49). Catalysed by phosphoenolpyruvate carboxykinase (ATP): pckA (HifGL_000484).
2. Phosphoenolpyruvate <=> 2-Phospho-D-glycerate. 2-Phospho-D-glycerate <=> Phosphoenolpyruvate + H2O (R00658, EC 4.2.1.11). Catalysed by enolase 1/2/3: eno (HifGL_000559).
3. 2-Phospho-D-glycerate <=> 3-Phospho-D-glycerate (R01518, EC 5.4.2.11). Catalysed by 2,3-bisphosphoglycerate-dependent phosphoglycerate mutase: gpmA (HifGL_000416).
4. 3-Phospho-D-glycerate <=> 3-Phospho-D-glyceroyl phosphate. ATP + 3-Phospho-D-glycerate <=> ADP + 3-Phospho-D-glyceroyl phosphate (R01512, EC 2.7.2.3). Catalysed by phosphoglycerate kinase: pgk (HifGL_000325).
5. 3-Phospho-D-glyceroyl phosphate <=> D-Glyceraldehyde 3-phosphate. D-Glyceraldehyde 3-phosphate + Orthophosphate + NAD+ <=> 3-Phospho-D-glyceroyl phosphate + NADH + H+ (R01061, EC 1.2.1.12). Catalysed by glyceraldehyde 3-phosphate dehydrogenase (phosphorylating): gapA (HifGL_001424).
6. D-Glyceraldehyde 3-phosphate <=> Glycerone phosphate (R01015, EC 5.3.1.1). Catalysed by triosephosphate isomerase (TIM): tpiA (HifGL_000408).
7. Glycerone phosphate + D-Glyceraldehyde 3-phosphate <=> D-Fructose 1,6-bisphosphate. D-Fructose 1,6-bisphosphate <=> Glycerone phosphate + D-Glyceraldehyde 3-phosphate (R01068, EC 4.1.2.13). Catalysed by fructose-bisphosphate aldolase, class II: fba (HifGL_000326).
8. D-Fructose 1,6-bisphosphate => D-Fructose 6-phosphate. D-Fructose 1,6-bisphosphate + H2O <=> D-Fructose 6-phosphate + Orthophosphate (R00762, EC 3.1.3.11). Catalysed by fructose-1,6-bisphosphatase II: glpX (HifGL_000295); fructose-1,6-bisphosphatase I: fbp (HifGL_001316).

Pyruvate oxidation, pyruvate => acetyl-CoA (module M00307, complete in this genome)
1. Pyruvate + Thiamin diphosphate => 2-(alpha-Hydroxyethyl)thiamine diphosphate. Pyruvate + Thiamin diphosphate <=> 2-(alpha-Hydroxyethyl)thiamine diphosphate + CO2 (R00014, EC 1.2.4.1). Catalysed by pyruvate dehydrogenase E1 component: aceE (HifGL_000938).
2. 2-(alpha-Hydroxyethyl)thiamine diphosphate + Enzyme N6-(lipoyl)lysine <=> [Dihydrolipoyllysine-residue acetyltransferase] S-acetyldihydrolipoyllysine + Thiamin diphosphate (R03270, EC 1.2.4.1). Catalysed by pyruvate dehydrogenase E1 component: aceE.
3. [Dihydrolipoyllysine-residue acetyltransferase] S-acetyldihydrolipoyllysine <=> Acetyl-CoA + Enzyme N6-(dihydrolipoyl)lysine. Acetyl-CoA + Enzyme N6-(dihydrolipoyl)lysine <=> CoA + [Dihydrolipoyllysine-residue acetyltransferase] S-acetyldihydrolipoyllysine (R02569, EC 2.3.1.12). Catalysed by pyruvate dehydrogenase E2 component (dihydrolipoyllysine-residue acetyltransferase): aceF (HifGL_000937).
* Alternative to steps 1-3: Pyruvate => Acetyl-CoA. Pyruvate + CoA + NAD+ <=> Acetyl-CoA + CO2 + NADH + H+ (R00209, EC 1.2.1.104). Catalysed by pyruvate dehydrogenase E1 component: aceE; dihydrolipoyl dehydrogenase: lpdA (HifGL_000936); pyruvate dehydrogenase E2 component (dihydrolipoyllysine-residue acetyltransferase): aceF.
4. Enzyme N6-(dihydrolipoyl)lysine <=> Enzyme N6-(lipoyl)lysine. Enzyme N6-(dihydrolipoyl)lysine + NAD+ <=> Enzyme N6-(lipoyl)lysine + NADH + H+ (R07618, EC 1.8.1.4). Catalysed by dihydrolipoyl dehydrogenase: lpdA.

Glycolysis (Embden-Meyerhof pathway), glucose => pyruvate (module M00001, partly present)
1. alpha-D-Glucose => alpha-D-Glucose 6-phosphate. Reaction R01786 or R02189 or R09085. No gene is listed for this step.
2. alpha-D-Glucose 6-phosphate <=> D-Fructose 6-phosphate (R13199, EC 5.3.1.9). Catalysed by glucose-6-phosphate isomerase: pgi (HifGL_001249).
3. D-Fructose 6-phosphate => D-Fructose 1,6-bisphosphate. ATP + D-Fructose 6-phosphate <=> ADP + D-Fructose 1,6-bisphosphate (R00756, EC 2.7.1.11). Catalysed by 6-phosphofructokinase 1: pfkA (HifGL_000609).
4. D-Fructose 1,6-bisphosphate <=> Glycerone phosphate + D-Glyceraldehyde 3-phosphate. Reaction R01068 (fba), as in step 7 of module M00003.
5. Glycerone phosphate <=> D-Glyceraldehyde 3-phosphate. Reaction R01015 (tpiA), as in step 6 of module M00003.
6. D-Glyceraldehyde 3-phosphate <=> 3-Phospho-D-glyceroyl phosphate. Reaction R01061 (gapA), as in step 5 of module M00003.
7. 3-Phospho-D-glyceroyl phosphate <=> 3-Phospho-D-glycerate. Reaction R01512 (pgk), as in step 4 of module M00003.
8. 3-Phospho-D-glycerate <=> 2-Phospho-D-glycerate. Reaction R01518 (gpmA), as in step 3 of module M00003.
9. 2-Phospho-D-glycerate <=> Phosphoenolpyruvate. Reaction R00658 (eno), as in step 2 of module M00003.
10. Phosphoenolpyruvate => Pyruvate. ATP + Pyruvate <=> ADP + Phosphoenolpyruvate (R00200, EC 2.7.1.40). Catalysed by pyruvate kinase: pykA (HifGL_001246).

Further reactions
* alpha-D-Glucose <=> beta-D-Glucose (R01602, EC 5.1.3.3). Catalysed by aldose 1-epimerase: galM (HifGL_000493).
* alpha-D-Glucose 6-phosphate <=> beta-D-Glucose 6-phosphate (R02739, EC 5.1.3.15, 5.3.1.9). Catalysed by glucose-6-phosphate 1-epimerase: HifGL_001090; glucose-6-phosphate isomerase: pgi.
* alpha-D-Glucose 6-phosphate <=> beta-D-Fructose 6-phosphate (R02740, EC 5.3.1.9). Catalysed by glucose-6-phosphate isomerase: pgi.
* Ethanol <=> Acetaldehyde. Ethanol + NAD+ <=> Acetaldehyde + NADH + H+ (R00754, EC 1.1.1.1). Catalysed by S-(hydroxymethyl)glutathione dehydrogenase / alcohol dehydrogenase: frmA (HifGL_000868).
* D-Glucose => alpha-D-Glucose 6-phosphate. Protein N(pi)-phospho-L-histidine + D-Glucose <=> Protein histidine + alpha-D-Glucose 6-phosphate (R02738, EC 2.7.1.199). Catalysed by sugar PTS system EIIA component: crr (HifGL_001388).
* Salicin => Salicin 6-phosphate. Protein N(pi)-phospho-L-histidine + Salicin <=> Protein histidine + Salicin 6-phosphate (R04394, EC 2.7.1.-). Catalysed by sugar PTS system EIIA component: crr.
* Arbutin => Arbutin 6-phosphate. Protein N(pi)-phospho-L-histidine + Arbutin <=> Protein histidine + Arbutin 6-phosphate (R05132, EC 2.7.1.-). Catalysed by sugar PTS system EIIA component: crr.

Modules complete in this genome
* Glycolysis, core module involving three-carbon compounds (M00002)
* Gluconeogenesis, oxaloacetate => fructose-6P (M00003)
* Pyruvate oxidation, pyruvate => acetyl-CoA (M00307)
